Transport in an organism or community that the file does not name (part 1 of 2)
Subsystem of SRR9220244.asm1 (Gibbons-Lab/2021_microbiome_course_data), a genome-scale metabolic model of an organism or community that the file does not name. It holds 221 reactions and 261 genes.
The model file names no subsystems; reactions are grouped by the subsystem or pathway that their identifiers have in BiGG, VMH, KEGG or MetaCyc, so a group may be only a fragment of its pathway.

reaction | equation | compartment | EC | gene rule | PMID
2HXMPt6: 2  hydroxymethyl phenol transport inout via proton symport | 2 Hydroxymethyl phenol [extracellular space] + H+ [extracellular space] ⇌ 2 Hydroxymethyl phenol [cytosol] + H+ [cytosol] | several | - | - | -
4HTHRtex: 4-hydroxy-L-threonine transport | 4-Hydroxy-L-threonine [extracellular space] ⇌ 4-Hydroxy-L-threonine [periplasm] | several | - | k141_130_25 or k141_22_21 or k141_253_1 or k141_34_20 | -
ACGApts: N-Acetyl-D-glucosamine transport via PEP:Pyr PTS | N-Acetyl-D-glucosamine [extracellular space] + Phosphoenolpyruvate [cytosol] → N-Acetyl-D-glucosamine 6-phosphate [cytosol] + Pyruvate [cytosol] | several | - | k141_258_14 or k141_64_54 or (k141_258_14 and k141_260_33) or (k141_233_44 and k141_258_14 and k141_260_33) | -
GALpts: Galactose transport via PTS | D-Galactose [extracellular space] + Phosphoenolpyruvate [cytosol] ⇌ D-Galactose 6-phosphate [cytosol] + Pyruvate [cytosol] | several | - | k141_204_27 and k141_258_14 and k141_90_44 | -
LACpts: Lactose transport via PEP:Pyr PTS | Lactose [extracellular space] + Phosphoenolpyruvate [cytosol] ⇌ Lactose-6-phosphate [cytosol] + Pyruvate [cytosol] | several | - | k141_204_27 and k141_90_44 | -
ADNt2: Adenosine transport in via proton symport | Adenosine [extracellular space] + H+ [extracellular space] → Adenosine [cytosol] + H+ [cytosol] | several | - | k141_145_26 | -
ALAGLNtr: Dipeptide transport via ABC system ala-gln | Ala-Gln [extracellular space] + ATP [cytosol] + H2O [cytosol] → ADP [cytosol] + Ala-Gln [cytosol] + H+ [cytosol] + Phosphate [cytosol] | several | - | k141_243_62 | -
ALAGLYtr: Dipeptide transport via ABC system ala-gly | L-alanylglycine [extracellular space] + ATP [cytosol] + H2O [cytosol] → ADP [cytosol] + L-alanylglycine [cytosol] + H+ [cytosol] + Phosphate [cytosol] | several | - | k141_243_62 | -
ALAHIStr: Dipeptide transport via ABC system ala-his | Ala-His [extracellular space] + ATP [cytosol] + H2O [cytosol] → ADP [cytosol] + Ala-His [cytosol] + H+ [cytosol] + Phosphate [cytosol] | several | - | k141_243_62 | -
ALALEUt: Dipeptide transport via ABC system ala-leu | Ala-Leu [extracellular space] + ATP [cytosol] + H2O [cytosol] → ADP [cytosol] + Ala-Leu [cytosol] + H+ [cytosol] + Phosphate [cytosol] | several | - | k141_243_62 | -
ALATHRtr: Dipeptide transport via ABC system ala-thr | Ala-L-Thr-L [extracellular space] + ATP [cytosol] + H2O [cytosol] → ADP [cytosol] + Ala-L-Thr-L [cytosol] + H+ [cytosol] + Phosphate [cytosol] | several | - | k141_243_62 | -
ALAabc: L-alanine transport via ABC system | L-Alanine [extracellular space] + ATP [cytosol] + H2O [cytosol] → ADP [cytosol] + L-Alanine [cytosol] + H+ [cytosol] + Phosphate [cytosol] | several | - | k141_197_72 or k141_233_177 or k141_90_219 or k141_90_220 or (k141_182_113 and k141_182_114 and k141_182_115 and k141_182_116) | -
ARBTpts: Arbutin transport via PEPPyr PTS | Arbutin [extracellular space] + Phosphoenolpyruvate [cytosol] → Arbutin 6-phosphate [cytosol] + Pyruvate [cytosol] | several | - | k141_258_14 or (k141_258_14 and k141_64_54) | -
ARBt2r: L-arabinose transport via proton symport | L-Arabinose [extracellular space] + H+ [extracellular space] → L-Arabinose [cytosol] + H+ [cytosol] | several | - | k141_142_2 or k141_257_32 | -
ASCBpts: L-ascorbate transport via PEP:Pyr PTS | L-Ascorbate [extracellular space] + Phosphoenolpyruvate [cytosol] → L-ascorbate-6-phosphate [cytosol] + Pyruvate [cytosol] | several | - | k141_258_14 and k141_39_11 | -
ASNt2r: L asparagine reversible transport via proton symport | L-Asparagine [extracellular space] + H+ [extracellular space] → L-Asparagine [cytosol] + H+ [cytosol] | several | - | k141_207_24 or k141_232_4 or k141_39_63 | -
ASO3tex_1: Arsenite transport via diffusion (extracellular to cytoplasm) | Arsenite [cytosol] ⇌ Arsenite [extracellular space] | several | - | k141_182_178 | -
ASO4t: Arsenate transporter | Arsenate [cytosol] → Arsenate [extracellular space] | several | - | k141_182_178 | -
ASPabc: L-aspartate transport via ABC system | L-Aspartate [extracellular space] + ATP [cytosol] + H2O [cytosol] → ADP [cytosol] + L-Aspartate [cytosol] + H+ [cytosol] + Phosphate [cytosol] | several | 3.6.3.21 | k141_197_72 or k141_233_177 or k141_90_219 or k141_90_220 or (k141_90_219 and k141_90_220) or (k141_260_16 and k141_260_17 and k141_260_18) | -
ASPt2r: L aspartate reversible transport via proton symport | L-Aspartate [extracellular space] + H+ [extracellular space] → L-Aspartate [cytosol] + H+ [cytosol] | several | - | k141_207_24 or k141_232_4 or k141_273_12 or k141_39_127 or k141_39_63 | -
BALAt2r: Beta Alanine transport in via proton symport | Beta-Alanine [extracellular space] + H+ [extracellular space] → Beta-Alanine [cytosol] + H+ [cytosol] | several | - | k141_64_6 | -
BUTSabc: Butanesulfonate transport via ABC system | ATP [cytosol] + Butanesulfonate [extracellular space] + H2O [cytosol] → ADP [cytosol] + Butanesulfonate [cytosol] + H+ [cytosol] + Phosphate [cytosol] | several | - | k141_22_26 and k141_237_21 | -
CA2abc1: Calcium efflux  via ABC system | ATP [cytosol] + Calcium [cytosol] + H2O [cytosol] → ADP [cytosol] + Calcium [extracellular space] + H+ [cytosol] + Phosphate [cytosol] | several | 3.6.3.8 | k141_227_9 | -
CAt4: Calcium transport inout via proton antiporter | Calcium [cytosol] + H+ [extracellular space] → Calcium [extracellular space] + H+ [cytosol] | several | - | k141_61_20 | -
CCPpp: Cytochrome c peroxidase | 2 Ferrocytochrome c C42H53FeN8O6S2 [cytosol] + Hydrogen peroxide [periplasm] → 2 Ferricytochrome c C42H52FeN8O6S2 [cytosol] + 2 H2O [periplasm] | several | - | k141_171_2 | -
CD2abc1: Cadmium transport out via ABC system | ATP [cytosol] + Cadmium [cytosol] + H2O [cytosol] → ADP [cytosol] + Cadmium [extracellular space] + H+ [cytosol] + Phosphate [cytosol] | several | 3.6.3.3, 3.6.3.46 | k141_182_128 or k141_200_33 | -
CELLBabc: Cellobiose transport via ATP transporter | ATP [cytosol] + Cellobiose [extracellular space] + H2O [cytosol] → ADP [cytosol] + Cellobiose [cytosol] + H+ [cytosol] + Phosphate [cytosol] | several | - | k141_147_43 and k141_254_44 | -
CHOLSabc_1: Choline sulfate transport in via ABC system | ATP [cytosol] + Choline sulfate [extracellular space] + H2O [cytosol] → ADP [cytosol] + Choline sulfate [cytosol] + H+ [cytosol] + Phosphate [cytosol] | several | - | k141_55_10 and k141_55_11 | -
CRNabc: L-carnitine transport via ABC system | ATP [cytosol] + L-Carnitine [extracellular space] + H2O [cytosol] → ADP [cytosol] + L-Carnitine [cytosol] + H+ [cytosol] + Phosphate [cytosol] | several | - | k141_55_10 or (k141_55_10 and k141_55_11) | -
CTBTabc: Crotonobetaine transport in via ABC system | ATP [cytosol] + Crotonobetaine [extracellular space] + H2O [cytosol] → ADP [cytosol] + Crotonobetaine [cytosol] + H+ [cytosol] + Phosphate [cytosol] | several | - | k141_55_10 or (k141_55_10 and k141_55_11) | -
CYSabc: L-cysteine transport via ABC system | ATP [cytosol] + L-Cysteine [extracellular space] + H2O [cytosol] → ADP [cytosol] + L-Cysteine [cytosol] + H+ [cytosol] + Phosphate [cytosol] | several | 3.6.3.21 | k141_197_72 or k141_233_177 or k141_90_219 or k141_90_220 or (k141_130_121 and k141_90_220) | -
CYTDt2: Cytidine transport in via proton symport | Cytidine [extracellular space] + H+ [extracellular space] → Cytidine [cytosol] + H+ [cytosol] | several | - | k141_141_18 or k141_145_26 or k141_207_29 | -
Clt: Major Facilitator(MFS) TCDB:2.A.1.14.6 | Chloride [extracellular space] ⇌ Chloride [cytosol] | several | - | k141_144_20 | -
DALAt2r: D-alanine transport via proton symport | D-Alanine [extracellular space] + H+ [extracellular space] → D-Alanine [cytosol] + H+ [cytosol] | several | - | k141_153_3 or k141_29_12 or k141_89_31 | -
DDCAt2pp: Dodecanoate transport via proton symport | Dodecanoate (n-C12:0) [periplasm] + H+ [periplasm] → Dodecanoate (n-C12:0) [cytosol] + H+ [cytosol] | several | - | k141_152_13 | -
DHAt: Dihydroxyacetone transport via facilitated diffusion | Dihydroxyacetone [extracellular space] ⇌ Dihydroxyacetone [cytosol] | several | - | k141_3_29 | -
DIPEPabc1: Dipeptide transport via ABC system  ala asp | Ala L asp L [extracellular space] + ATP [cytosol] + H2O [cytosol] → ADP [cytosol] + Ala L asp L [cytosol] + H+ [cytosol] + Phosphate [cytosol] | several | - | k141_243_62 or (k141_147_40 and k141_147_41 and k141_147_42 and k141_254_73) | -
DIPEPabc10: Dipeptide transport via ABC system  gly glu | ATP [cytosol] + Gly glu L [extracellular space] + H2O [cytosol] → ADP [cytosol] + Gly glu L [cytosol] + H+ [cytosol] + Phosphate [cytosol] | several | - | k141_243_62 or (k141_147_40 and k141_147_41 and k141_147_42 and k141_254_73) | -
DIPEPabc12: Dipeptide transport via ABC system  met ala | ATP [cytosol] + H2O [cytosol] + Met L ala L C8H16N2O3S [extracellular space] → ADP [cytosol] + H+ [cytosol] + Met L ala L C8H16N2O3S [cytosol] + Phosphate [cytosol] | several | - | k141_243_62 or (k141_147_40 and k141_147_41 and k141_147_42 and k141_254_73) | -
DIPEPabc13: Dipeptide transport via ABC system  gly asp | ATP [cytosol] + Gly asp L [extracellular space] + H2O [cytosol] → ADP [cytosol] + Gly asp L [cytosol] + H+ [cytosol] + Phosphate [cytosol] | several | - | k141_243_62 or (k141_147_40 and k141_147_41 and k141_147_42 and k141_254_73) | -
DIPEPabc14: Dipeptide transport via ABC system  gly pro L | ATP [cytosol] + Gly pro L C7H12N2O3 [extracellular space] + H2O [cytosol] → ADP [cytosol] + Gly pro L C7H12N2O3 [cytosol] + H+ [cytosol] + Phosphate [cytosol] | several | - | k141_243_62 or (k141_147_40 and k141_147_41 and k141_147_42 and k141_254_73) | -
DIPEPabc15: Dipeptide transport via ABC system  cgly | ATP [cytosol] + Cys Gly [extracellular space] + H2O [cytosol] → ADP [cytosol] + Cys Gly [cytosol] + H+ [cytosol] + Phosphate [cytosol] | several | - | k141_243_62 or (k141_147_40 and k141_147_41 and k141_147_42 and k141_254_73) | -
DIPEPabc3: Dipeptide transport via ABC system  ala glu | Ala L glu L [extracellular space] + ATP [cytosol] + H2O [cytosol] → ADP [cytosol] + Ala L glu L [cytosol] + H+ [cytosol] + Phosphate [cytosol] | several | - | k141_243_62 or (k141_147_40 and k141_147_41 and k141_147_42 and k141_254_73) | -
DIPEPabc8: Dipeptide transport via ABC system  gly asn | ATP [cytosol] + Gly asn L [extracellular space] + H2O [cytosol] → ADP [cytosol] + Gly asn L [cytosol] + H+ [cytosol] + Phosphate [cytosol] | several | - | k141_243_62 or (k141_147_40 and k141_147_41 and k141_147_42 and k141_254_73) | -
DRIBtex_1: 5-Deoxy-D-ribose transport by diffusion | 5'-deoxyribose [cytosol] → 5'-deoxyribose [extracellular space] | several | - | - | -
DRU1Ptex: S-methyl-5-thio-D-ribose 1-phosphate transport via diffusion | 5-Methylthio-5-deoxy-D-ribulose 1-phosphate [cytosol] → 5-Methylthio-5-deoxy-D-ribulose 1-phosphate [extracellular space] | several | - | - | -
DSERt2: D-serine transport via proton symport | H+ [extracellular space] + D-Serine [extracellular space] → H+ [cytosol] + D-Serine [cytosol] | several | - | k141_153_3 or k141_29_12 or k141_89_31 | -
DXYLUDtex: 1-deoxy-d-xyluose transport | 1-deoxy-D-xylulose [extracellular space] ⇌ 1-deoxy-D-xylulose [periplasm] | several | - | k141_130_25 or k141_22_21 or k141_253_1 or k141_34_20 | -
ETHAt6: Ethanolamine transport inout via proton symport | Ethanolamine [extracellular space] + H+ [extracellular space] → Ethanolamine [cytosol] + H+ [cytosol] | several | - | k141_258_40 | -
ETHSabc: Ethanesulfonate transport via ABC system | ATP [cytosol] + Ethanesulfonate [extracellular space] + H2O [cytosol] → ADP [cytosol] + Ethanesulfonate [cytosol] + H+ [cytosol] + Phosphate [cytosol] | several | - | k141_22_26 and k141_237_21 | -
FE2abc: Iron (II) transport via ABC system | ATP [cytosol] + Fe2+ [extracellular space] + H2O [cytosol] → ADP [cytosol] + Fe2+ [cytosol] + H+ [cytosol] + Phosphate [cytosol] | several | - | k141_182_68 or k141_60_48 or (k141_196_38 and k141_60_50) or (k141_196_38 and k141_196_40 and k141_60_50) or (k141_196_40 and k141_78_4 and k141_78_5 and k141_78_6) | -
FE3DCITabc: Iron transport from ferric-dicitrate via ABC system | ATP [cytosol] + Fe(III)dicitrate [extracellular space] + H2O [cytosol] → ADP [cytosol] + 2 Citrate [cytosol] + Iron (Fe3+) [cytosol] + H+ [cytosol] + Phosphate [cytosol] | several | - | k141_196_38 and k141_60_50 | -
FE3t: Ferric iron uptake, plasma membrane | Iron (Fe3+) [extracellular space] ⇌ Iron (Fe3+) [cytosol] | several | - | (k141_120_2 and k141_233_117) or (k141_233_116 and k141_233_117) | -
FE3abc: Iron (III) transport via ABC system | ATP [cytosol] + Iron (Fe3+) [extracellular space] + H2O [cytosol] → ADP [cytosol] + Iron (Fe3+) [cytosol] + H+ [cytosol] + Phosphate [cytosol] | several | 3.6.3.30 | k141_135_10 or k141_135_11 or k141_196_40 or k141_21_34 or k141_247_11 or (k141_135_10 and k141_135_11) or (k141_135_10 and k141_21_33) or (k141_135_11 and k141_21_34) or (k141_21_33 and k141_21_34) | -
FEDCabc: Iron  III  dicitrate transport via ABC system | ATP [cytosol] + 2 Citrate [extracellular space] + Iron (Fe3+) [extracellular space] + H2O [cytosol] → ADP [cytosol] + 2 Citrate [cytosol] + Iron (Fe3+) [cytosol] + H+ [cytosol] + Phosphate [cytosol] | several | - | k141_135_10 or k141_78_3 or (k141_135_10 and k141_135_11) or (k141_21_33 and k141_21_34) or (k141_60_49 and k141_78_4 and k141_78_6) | -
FORt2: Formate transport in via proton symport | Formate [extracellular space] + H+ [extracellular space] → Formate [cytosol] + H+ [cytosol] | several | - | k141_132_35 or k141_41_5 | -
FRUpts: D-fructose transport via PEP:Pyr PTS | D-Fructose [extracellular space] + Phosphoenolpyruvate [cytosol] → D-Fructose 1-phosphate [cytosol] + Pyruvate [cytosol] | several | - | k141_145_23 or (k141_145_23 and k141_258_14) or (k141_23_37 and k141_93_38) or (k141_258_14 and k141_90_125) or (k141_258_14 and k141_90_126) or (k141_258_14 and k141_90_127) or (k141_3_54 and k141_3_55) or (k141_90_127 and k141_93_36) or (k141_23_37 and k141_23_38 and k141_23_39) or (k141_23_38 and k141_23_39 and k141_87_2 and k141_93_35) or (k141_258_14 and k141_90_125 and k141_90_126 and k141_90_127) or (k141_87_3 and k141_90_125 and k141_90_127 and k141_93_36) | -
FRUt3: D-fructose transport in via proton symport (periplasm) | D-Fructose [periplasm] + H+ [periplasm] → D-Fructose [cytosol] + H+ [cytosol] | several | - | k141_254_40 | -
FUMt2r: Fumarate reversible transport via symport | Fumarate [extracellular space] + H+ [extracellular space] → Fumarate [cytosol] + H+ [cytosol] | several | - | k141_275_8 or k141_90_10 | -
GALCTNt2r: D-galactonate transport via proton symport, reversible | D-Galactonate [extracellular space] + H+ [extracellular space] → D-Galactonate [cytosol] + H+ [cytosol] | several | - | k141_3_67 | -
GALCTRt2: Galactarate transport in via proton symport | D Galactarate [extracellular space] + H+ [extracellular space] → D Galactarate [cytosol] + H+ [cytosol] | several | - | k141_257_87 | -
GALTpts: Galactitol transport via PEP:Pyr PTS | Galactitol [extracellular space] + Phosphoenolpyruvate [cytosol] → Galactitol 1-phosphate [cytosol] + Pyruvate [cytosol] | several | - | k141_258_14 or (k141_182_145 and k141_192_1) or (k141_182_145 and k141_258_14) or (k141_182_143 and k141_182_145 and k141_192_1) | -
GALURt2r: D-galacturonate transport via proton symport, reversible | D-Galacturonate [extracellular space] + H+ [extracellular space] → D-Galacturonate [cytosol] + H+ [cytosol] | several | - | k141_269_7 | -
GALabc: D-galactose transport via ABC system | ATP [cytosol] + D-Galactose [extracellular space] + H2O [cytosol] → ADP [cytosol] + D-Galactose [cytosol] + H+ [cytosol] + Phosphate [cytosol] | several | 3.6.3.17 | k141_207_17 or (k141_247_10 and k141_247_8 and k141_247_9) | -
GALt2: D galactose transport in via proton symport | D-Galactose [extracellular space] + H+ [extracellular space] → D-Galactose [cytosol] + H+ [cytosol] | several | - | k141_257_32 or k141_257_75 or k141_277_66 or k141_90_83 | -
GAMpts: D-glucosamine transport via PEP:Pyr PTS | D-Glucosamine [extracellular space] + Phosphoenolpyruvate [cytosol] → D-Glucosamine 6-phosphate [cytosol] + Pyruvate [cytosol] | several | - | k141_227_11 or k141_258_14 or k141_64_54 or (k141_258_14 and k141_260_33) | -
GBBTNabc: Gamma butyrobetaine transport in via ABC system | ATP [cytosol] + Gamma-butyrobetaine [extracellular space] + H2O [cytosol] → ADP [cytosol] + Gamma-butyrobetaine [cytosol] + H+ [cytosol] + Phosphate [cytosol] | several | - | k141_55_10 and k141_55_11 | -
GLCNt2r: D-gluconate transport via proton symport, reversible | D-Gluconate [extracellular space] + H+ [extracellular space] → D-Gluconate [cytosol] + H+ [cytosol] | several | - | k141_182_73 or k141_64_82 | -
GLCURt2r: D-glucuronate transport via proton symport, reversible | D-Glucuronate [extracellular space] + H+ [extracellular space] → D-Glucuronate [cytosol] + H+ [cytosol] | several | - | k141_269_7 or k141_64_121 | -
GLCabc: D-glucose transport via ABC system | ATP [cytosol] + D-Glucose [extracellular space] + H2O [cytosol] → ADP [cytosol] + D-Glucose [cytosol] + H+ [cytosol] + Phosphate [cytosol] | several | 3.6.3.17 | k141_182_109 or (k141_247_8 and k141_254_64) or (k141_182_108 and k141_182_110 and k141_247_8) or (k141_247_10 and k141_247_8 and k141_247_9) | -
GLCpts: D-glucose transport via PEP:Pyr PTS | D-Glucose [extracellular space] + Phosphoenolpyruvate [cytosol] → D-Glucose 6-phosphate [cytosol] + Pyruvate [cytosol] | several | - | k141_64_54 or (k141_233_44 and k141_258_14) or (k141_257_59 and k141_258_15) or (k141_258_14 and k141_260_33) or (k141_258_14 and k141_90_125) or (k141_258_14 and k141_90_126) or (k141_258_14 and k141_90_127) or (k141_233_44 and k141_243_76 and k141_258_14) | -
GLNabc: L-glutamine transport via ABC system | ATP [cytosol] + L-Glutamine [extracellular space] + H2O [cytosol] → ADP [cytosol] + L-Glutamine [cytosol] + H+ [cytosol] + Phosphate [cytosol] | several | 3.6.3.21 | k141_197_72 or k141_233_177 or k141_259_22 or k141_90_219 or k141_90_220 or (k141_130_123 and k141_260_16) or (k141_197_70 and k141_259_22) or (k141_197_71 and k141_197_72) or (k141_197_72 and k141_90_220 and k141_90_222) or (k141_197_70 and k141_197_71 and k141_36_1 and k141_90_220) | -
GLUCAN2abc: Glucan transport via ATP transporter | ATP [cytosol] + Beta-1,3/1,4-glucan (Barley, n=6, Glc beta1->3,4 Glc) [extracellular space] + H2O [cytosol] → ADP [cytosol] + Beta-1,3/1,4-glucan (Barley, n=6, Glc beta1->3,4 Glc) [cytosol] + H+ [cytosol] + Phosphate [cytosol] | several | - | k141_145_11 | -
GLUCANabc: Glucan transport via ATP transporter | ATP [cytosol] + Beta-1,3/1,4-glucan (Barley, n=4, Glc beta1->3,4 Glc) [extracellular space] + H2O [cytosol] → ADP [cytosol] + Beta-1,3/1,4-glucan (Barley, n=4, Glc beta1->3,4 Glc) [cytosol] + H+ [cytosol] + Phosphate [cytosol] | several | - | k141_145_11 | -
GLUabc: L-glutamate transport via ABC system | ATP [cytosol] + L-Glutamate [extracellular space] + H2O [cytosol] → ADP [cytosol] + L-Glutamate [cytosol] + H+ [cytosol] + Phosphate [cytosol] | several | 3.6.3.21 | k141_197_72 or k141_233_177 or k141_90_219 or k141_90_220 or (k141_197_71 and k141_197_72) or (k141_90_219 and k141_90_220) or (k141_260_16 and k141_260_17 and k141_260_18) | -
GLUt2r: L glutamate transport via proton symport  reversible | L-Glutamate [extracellular space] + H+ [extracellular space] → L-Glutamate [cytosol] + H+ [cytosol] | several | - | k141_207_24 or k141_273_12 or k141_39_127 or k141_90_83 | -
GLUt4: Na+/glutamate symport | L-Glutamate [extracellular space] + Sodium [extracellular space] → L-Glutamate [cytosol] + Sodium [cytosol] | several | - | k141_197_151 or k141_273_12 or k141_39_127 or k141_90_37 | -
GLY3Pt2: Glycerol 3 phosphate transport in via proton symport | Glycerol 3-phosphate [extracellular space] + H+ [extracellular space] → Glycerol 3-phosphate [cytosol] + H+ [cytosol] | several | - | k141_130_54 | -
GLYBabc: Glycine betaine transport via ABC system | ATP [cytosol] + Glycine betaine [extracellular space] + H2O [cytosol] → ADP [cytosol] + Glycine betaine [cytosol] + H+ [cytosol] + Phosphate [cytosol] | several | - | k141_55_10 or (k141_55_10 and k141_55_11) or (k141_64_22 and k141_64_23) or (k141_55_10 and k141_55_8 and k141_64_22) | -
GLYBt2r: Glycine betaine transport via proton symport, reversible | Glycine betaine [extracellular space] + H+ [extracellular space] → Glycine betaine [cytosol] + H+ [cytosol] | several | - | k141_190_2 | -
GLYC3Pabc: Sn-Glycerol 3-phosphate transport via ABC system | ATP [cytosol] + Glycerol 3-phosphate [extracellular space] + H2O [cytosol] → ADP [cytosol] + Glycerol 3-phosphate [cytosol] + H+ [cytosol] + Phosphate [cytosol] | several | 3.6.3.20 | (k141_182_108 and k141_182_109) or (k141_182_110 and k141_182_111) | -
GLYC3Pt6: Glycerol-3-phosphate : phosphate antiporter | Glycerol 3-phosphate [extracellular space] + Phosphate [cytosol] → Glycerol 3-phosphate [cytosol] + Phosphate [extracellular space] | several | - | k141_130_54 or k141_236_22 or k141_51_8 | -
GLYCYSabc: Gly-Cys ABC transporters | ATP [cytosol] + Gly-Cys [extracellular space] + H2O [cytosol] → ADP [cytosol] + Gly-Cys [cytosol] + Phosphate [cytosol] | several | - | k141_243_62 | -
GLYGLNtr: Dipeptide transport via ABC system gly-gln | ATP [cytosol] + Gly-Gln [extracellular space] + H2O [cytosol] → ADP [cytosol] + Gly-Gln [cytosol] + H+ [cytosol] + Phosphate [cytosol] | several | - | k141_243_62 | -
GLYGLYGLNtr: Tripeptide transport | ATP [cytosol] + Glycine-glycine-glutamine tripeptide [extracellular space] + H2O [cytosol] → ADP [cytosol] + Glycine-glycine-glutamine tripeptide [cytosol] + H+ [cytosol] + Phosphate [cytosol] | several | - | k141_243_62 | -
GLYLEUtr: Gly-Leu ABC transporters | ATP [cytosol] + Gly-Leu [extracellular space] + H2O [cytosol] → ADP [cytosol] + Gly-Leu [cytosol] + Phosphate [cytosol] | several | - | k141_243_62 | -
GLYMETtr: Dipeptide transport via ABC system gly-met | ATP [cytosol] + Gly-Met [extracellular space] + H2O [cytosol] → ADP [cytosol] + Gly-Met [cytosol] + H+ [cytosol] + Phosphate [cytosol] | several | - | k141_243_62 | -
GLYPHEtr: Gly-Phe ABC transporters | ATP [cytosol] + Gly-Phe [extracellular space] + H2O [cytosol] → ADP [cytosol] + Gly-Phe [cytosol] + Phosphate [cytosol] | several | - | k141_243_62 | -
GLYTYRabc: Gly-Try ABC transporters | ATP [cytosol] + Gly-Tyr [extracellular space] + H2O [cytosol] → ADP [cytosol] + Gly-Tyr [cytosol] + Phosphate [cytosol] | several | - | k141_243_62 | -
GLYabcpp: Glycine transport via ABC system | ATP [cytosol] + Glycine [periplasm] + H2O [cytosol] → ADP [cytosol] + Glycine [cytosol] + H+ [cytosol] + Phosphate [cytosol] | several | - | (k141_182_113 and k141_182_114 and k141_182_115) or (k141_36_1 and k141_36_2 and k141_36_3 and k141_36_4) | -
GTHRDt2_1: Glutathione transport | ATP [cytosol] + Reduced glutathione [extracellular space] + H2O [cytosol] → ADP [cytosol] + Reduced glutathione [cytosol] + H+ [cytosol] + Phosphate [cytosol] | several | - | (k141_130_121 and k141_90_220) or (k141_147_41 and k141_197_49) or (k141_90_219 and k141_90_220) or (k141_145_11 and k141_182_138 and k141_197_49 and k141_254_45) or (k141_145_11 and k141_197_46 and k141_197_49 and k141_254_45) or (k141_145_11 and k141_197_49 and k141_254_43 and k141_254_45) or (k141_182_138 and k141_197_49 and k141_254_44 and k141_254_45) or (k141_197_46 and k141_197_49 and k141_254_44 and k141_254_45) or (k141_197_49 and k141_254_43 and k141_254_44 and k141_254_45) | -
H2St1: H2s transport (diffusion) | Hydrogen sulfide [cytosol] ⇌ Hydrogen sulfide [extracellular space] | several | - | none (spontaneous) | -
HDCAt2pp: Hexadecanoate transport via proton symport | H+ [periplasm] + Hexadecanoate (n-C16:0) [periplasm] → H+ [cytosol] + Hexadecanoate (n-C16:0) [cytosol] | several | - | k141_130_160 | -
HEMEti: Heme transport via ABC system | ATP [cytosol] + H2O [cytosol] + Protoheme [extracellular space] → ADP [cytosol] + H+ [cytosol] + Protoheme [cytosol] + Phosphate [cytosol] | several | 3.6.3.41 | k141_130_10 or k141_78_6 or (k141_78_5 and k141_78_6) | -
HEXSabc: Hexanesulfonate transport via ABC system | ATP [cytosol] + H2O [cytosol] + Hexanesulfonate [extracellular space] → ADP [cytosol] + H+ [cytosol] + Hexanesulfonate [cytosol] + Phosphate [cytosol] | several | - | k141_22_26 and k141_237_21 | -
HGt: Mercury transport | Mercury charged 2 [extracellular space] ⇌ Mercury charged 2 [cytosol] | several | - | - | -
HISabc: L-histidine transport via ABC system | ATP [cytosol] + H2O [cytosol] + L-Histidine [extracellular space] → ADP [cytosol] + H+ [cytosol] + L-Histidine [cytosol] + Phosphate [cytosol] | several | 3.6.3.21 | k141_130_121 or k141_130_122 or k141_130_123 or k141_130_125 or k141_197_72 or k141_233_177 or k141_90_219 or k141_90_220 | -
HISt2r: L histidine reversible transport via proton symport | H+ [extracellular space] + L-Histidine [extracellular space] → H+ [cytosol] + L-Histidine [cytosol] | several | - | k141_207_24 | -
HMPPtr: Hydroxymethl pyrimidine phosphate ABC transport | 4-Amino-5-hydroxymethyl-2-methylpyrimidine [extracellular space] + ATP [cytosol] + H2O [cytosol] → 4-Amino-5-hydroxymethyl-2-methylpyrimidine [cytosol] + ADP [cytosol] + H+ [cytosol] + Phosphate [cytosol] | several | - | k141_197_61 | -
HPACt2r: Ydroxyphenylacetate transport in via proton symporter | 4-Hydroxyphenylacetate [extracellular space] + H+ [extracellular space] → 4-Hydroxyphenylacetate [cytosol] + H+ [cytosol] | several | - | k141_130_42 | -
HQNt6: Hydroquinone transport inout via proton symport | H+ [extracellular space] + Hydroquinone [extracellular space] ⇌ H+ [cytosol] + Hydroquinone [cytosol] | several | - | - | -
ILEabc: L-isoleucine transport via ABC system | ATP [cytosol] + H2O [cytosol] + L-Isoleucine [extracellular space] → ADP [cytosol] + H+ [cytosol] + L-Isoleucine [cytosol] + Phosphate [cytosol] | several | - | k141_197_72 or k141_233_177 or k141_90_219 or k141_90_220 or (k141_182_113 and k141_182_114 and k141_182_115 and k141_182_116) | -
ILEt2r: L isoleucine reversible transport via proton symport | H+ [extracellular space] + L-Isoleucine [extracellular space] → H+ [cytosol] + L-Isoleucine [cytosol] | several | - | k141_240_15 | -
INSTabc: Inositol transport in via ABC transport | ATP [cytosol] + H2O [cytosol] + Myo-Inositol [extracellular space] → ADP [cytosol] + H+ [cytosol] + Myo-Inositol [cytosol] + Phosphate [cytosol] | several | - | k141_254_64 | -
INSTt2: Inositol transport in via proton symport | H+ [extracellular space] + Myo-Inositol [extracellular space] → H+ [cytosol] + Myo-Inositol [cytosol] | several | - | k141_23_30 or k141_257_32 or k141_277_66 | -
INSt2: Inosine transport in via proton symport | H+ [extracellular space] + Inosine [extracellular space] → H+ [cytosol] + Inosine [cytosol] | several | - | k141_141_18 | -
ISTNTabc: Isethionate transport via ABC system | ATP [cytosol] + H2O [cytosol] + Isethionate [extracellular space] → ADP [cytosol] + H+ [cytosol] + Isethionate [cytosol] + Phosphate [cytosol] | several | - | k141_22_26 and k141_237_21 | -
LCTSabc: Lactose transport via ABC system (import) | ATP [cytosol] + H2O [cytosol] + Lactose [extracellular space] → ADP [cytosol] + H+ [cytosol] + Lactose [cytosol] + Phosphate [cytosol] | several | - | k141_182_109 or k141_254_44 or (k141_182_109 and k141_182_110) | -
LEUabc: L-leucine transport via ABC system | ATP [cytosol] + H2O [cytosol] + L-Leucine [extracellular space] → ADP [cytosol] + H+ [cytosol] + L-Leucine [cytosol] + Phosphate [cytosol] | several | - | k141_197_72 or k141_233_177 or k141_90_219 or k141_90_220 or (k141_182_113 and k141_182_114 and k141_182_115 and k141_182_116) | -
LEUt4rpp: L-leucine transport in via sodium symport | L-Leucine [periplasm] + Sodium [periplasm] ⇌ L-Leucine [cytosol] + Sodium [cytosol] | several | - | k141_240_15 | -
LEUt2r: L leucine reversible transport via proton symport | H+ [extracellular space] + L-Leucine [extracellular space] → H+ [cytosol] + L-Leucine [cytosol] | several | - | k141_240_15 | -
LIPOPBt: Lipoate transport via proton symport | H+ [extracellular space] + Lipoate [extracellular space] → H+ [cytosol] + Lipoate [cytosol] | several | - | k141_153_26 | -